# Cardiolipin Biosynthesis CL(a-13:0/a-13:0/a-15:0/i-13:0)[rac] (SMP0407852)

Organism: Mus musculus
Category: Metabolite Pathway / Metabolic

## Description
Cardiolipin (CL) is an important component of the inner mitochondrial membrane where it constitutes about 20% of the total lipid composition. It is essential for the optimal function of numerous enzymes that are involved in mitochondrial energy metabolism (Wikipedia). Cardiolipin biosynthesis occurs mainly in the mitochondria, but there also exists an alternative synthesis route for CDP-diacylglycerol that takes place in the endoplasmic reticulum. This second route may supplement this pathway. All membrane-localized enzymes are coloured dark green in the image. First, dihydroxyacetone phosphate (or glycerone phosphate) from glycolysis is used by the cytosolic enzyme glycerol-3-phosphate dehydrogenase [NAD(+)] to synthesize sn-glycerol 3-phosphate. Second, the mitochondrial outer membrane enzyme glycerol-3-phosphate acyltransferase esterifies an acyl-group to the sn-1 position of sn-glycerol 3-phosphate to form 1-acyl-sn-glycerol 3-phosphate (lysophosphatidic acid or LPA). Third, the enzyme 1-acyl-sn-glycerol-3-phosphate acyltransferase converts LPA into phosphatidic acid (PA or 1,2-diacyl-sn-glycerol 3-phosphate) by esterifying an acyl-group to the sn-2 position of the glycerol backbone. PA is then transferred to the inner mitochondrial membrane to continue cardiolipin synthesis. Fourth, magnesium-dependent phosphatidate cytidylyltransferase catalyzes the conversion of PA into CDP-diacylglycerol. Fifth, CDP-diacylglycerol--glycerol-3-phosphate 3-phosphatidyltransferase synthesizes phosphatidylglycerophosphate (PGP). Sixth, phosphatidylglycerophosphatase and protein-tyrosine phosphatase dephosphorylates PGP to form phosphatidylglycerol (PG). Last, cardiolipin synthase catalyzes the synthesis of cardiolipin by transferring a phosphatidyl group from a second CDP-diacylglycerol to PG. It requires a divalent metal cation cofactor.

## References
PMID 3027100, PMID 3755721, PMID 3015943, PMID 1721057, PMID 16682971, PMID 16141072